One subsystem of AGORA2 Escherichia coli KTE161, a genome-scale metabolic model of Escherichia coli KTE161, version 2.01: 7 reactions and 15 genes.

reaction | equation | compartment | EC | gene rule | PMID
GTP:alpha-D-glucose-1-phosphate guanylyltransferase | D-Glucose 1-phosphate + GTP + H+ -> GDP-glucose + Diphosphate | cytosol | - | WP_001825477.1 or A31G_RS20130 or WP_000011603.1 or A31G_RS08300 | -
CDP-3,6-dideoxy-D-glucose 2-epimerase | CDP-3,6-dideoxy-D-glucose <-> CDP-3,6-dideoxy-D-mannose | cytosol | - | WP_001340422.1 or A31G_RS16555 | -
ADP:glucose-1-phosphate adenylyltransferase | ADP + D-Glucose 1-phosphate + H+ <-> ADP alpha-D-glucoside(2-) + phosphate | cytosol | - | WP_001090386.1 | -
Glucose-1-Phosphate Thymidylyltransferase | dTTP + D-Glucose 1-phosphate + H+ -> dTDP-glucose(2-) + Diphosphate | cytosol | 2.7.7.24 | WP_000676057.1 or A31G_RS0124035 or A31G_RS16540 | -
DTDPglucose 4, 6-Dehydratase | dTDP-glucose(2-) -> dTDP-4-dehydro-6-deoxy-alpha-D-glucose(2-) + H2O | cytosol | 4.2.1.46 | A31G_RS16545 or WP_001226601.1 | -
ADP:D-ribose-5-phosphate adenylyltransferase | ADP + H+ + alpha-D-Ribose 5-phosphate <-> ADPribose + phosphate | cytosol | - | A31G_RS20165 | -
ATP:D-ribose-5-phosphate 1-phosphotransferase | ATP + alpha-D-Ribose 5-phosphate <-> ADP + H+ + D-Ribose 1,5-bisphosphate | cytosol | - | WP_000068077.1 or A31G_RS06835 | -

Genes: WP_001825477.1, A31G_RS20130, WP_000011603.1, A31G_RS08300, WP_001340422.1, A31G_RS16555, WP_001090386.1, WP_000676057.1, A31G_RS0124035, A31G_RS16540, A31G_RS20165, WP_000068077.1, A31G_RS06835, A31G_RS16545, WP_001226601.1

Subsystem: Nucleotide sugar metabolism